Peptide metabolism in Actinomyces odontolyticus ATCC 17982
Subsystem of AGORA 1.03 Actinomyces odontolyticus ATCC 17982, a genome-scale metabolic model of Actinomyces odontolyticus ATCC 17982. It holds 18 reactions and 5 genes.

- L-alanyl-L-aspartate + H2O ⇌ L-alanine + L-aspartate(1-) in the cytosol. Hydrolysis of L-alanyl-L-aspartate, encoded by 411466.7.peg.1190 or 411466.7.peg.1364 or 411466.7.peg.1501 or 411466.7.peg.1548 or 411466.7.peg.289.
- L-alanyl-L-glutamine + H2O ⇌ L-alanine + L-glutamine in the cytosol. Hydrolysis of L-alanyl-L-glutamine, encoded by 411466.7.peg.1190 or 411466.7.peg.1364 or 411466.7.peg.1501 or 411466.7.peg.1548 or 411466.7.peg.289.
- L-alanyl-L-glutamate + H2O ⇌ L-alanine + L-glutamate(1-) in the cytosol. Hydrolysis of L-alanyl-L-glutamate, encoded by 411466.7.peg.1190 or 411466.7.peg.1364 or 411466.7.peg.1501 or 411466.7.peg.1548 or 411466.7.peg.289.
- L-alanylglycine + H2O ⇌ L-alanine + Glycine in the cytosol. Hydrolysis of L-alanylglycine, encoded by 411466.7.peg.1190 or 411466.7.peg.1364 or 411466.7.peg.1501 or 411466.7.peg.1548 or 411466.7.peg.289.
- L-alanyl-L-histidine + H2O ⇌ L-alanine + L-histidine in the cytosol. Hydrolysis of L-alanyl-L-histidine, encoded by 411466.7.peg.1190 or 411466.7.peg.1364 or 411466.7.peg.1501 or 411466.7.peg.1548 or 411466.7.peg.289.
- L-alanyl-L-leucine + H2O ⇌ L-alanine + L-leucine in the cytosol. Hydrolysis of L-alanyl-L-leucine, encoded by 411466.7.peg.1190 or 411466.7.peg.1364 or 411466.7.peg.1501 or 411466.7.peg.1548 or 411466.7.peg.289.
- L-alanyl-L-threonine + H2O ⇌ L-alanine + L-threonine in the cytosol. Hydrolysis of L-alanyl-L-threonine, encoded by 411466.7.peg.1190 or 411466.7.peg.1364 or 411466.7.peg.1501 or 411466.7.peg.1548 or 411466.7.peg.289.
- H2O + L-methionyl-L-alanine ⇌ L-alanine + L-methionine in the cytosol. Hydrolysis of L-methionyl-L-alanine, encoded by 411466.7.peg.1190 or 411466.7.peg.1364 or 411466.7.peg.1501 or 411466.7.peg.1548 or 411466.7.peg.289.
- Glycyl-L-methionine + H2O ⇌ Glycine + L-methionine in the cytosol. Hydrolysis of Glycyl-L-methionine, encoded by 411466.7.peg.1190 or 411466.7.peg.1364 or 411466.7.peg.1501 or 411466.7.peg.1548 or 411466.7.peg.289.
- Glycyl-L-asparagine + H2O ⇌ L-asparagine + Glycine in the cytosol. Hydrolysis of Glycyl-L-asparagine, encoded by 411466.7.peg.1190 or 411466.7.peg.1364 or 411466.7.peg.1501 or 411466.7.peg.1548 or 411466.7.peg.289.
- Glycyl-L-aspartate + H2O ⇌ L-aspartate(1-) + Glycine in the cytosol. Hydrolysis of Glycyl-L-aspartate, encoded by 411466.7.peg.1190 or 411466.7.peg.1364 or 411466.7.peg.1501 or 411466.7.peg.1548 or 411466.7.peg.289.
- Glycyl-L-glutamine + H2O ⇌ L-glutamine + Glycine in the cytosol. Hydrolysis of Glycyl-L-glutamine, encoded by 411466.7.peg.1190 or 411466.7.peg.1364 or 411466.7.peg.1501 or 411466.7.peg.1548 or 411466.7.peg.289.
- Glycyl-L-glutamate + H2O ⇌ L-glutamate(1-) + Glycine in the cytosol. Hydrolysis of Glycyl-L-glutamate, encoded by 411466.7.peg.1190 or 411466.7.peg.1364 or 411466.7.peg.1501 or 411466.7.peg.1548 or 411466.7.peg.289.
- Glycylleucine + H2O ⇌ Glycine + L-leucine in the cytosol. Hydrolysis of Glycylleucine (EC 3.4.11.2), encoded by 411466.7.peg.1190 or 411466.7.peg.1364 or 411466.7.peg.1501 or 411466.7.peg.1548 or 411466.7.peg.289.
- Glycylphenylalanine + H2O ⇌ Glycine + L-phenylalanine in the cytosol. Hydrolysis of Glycylphenylalanine (EC 3.4.11.2, 3.4.13), encoded by 411466.7.peg.1190 or 411466.7.peg.1364 or 411466.7.peg.1501 or 411466.7.peg.1548 or 411466.7.peg.289.
- Glycylproline + H2O ⇌ Glycine + L-proline in the cytosol. Hydrolysis of Prolylglycine (EC 3.4.13.18), encoded by 411466.7.peg.1190 or 411466.7.peg.1364 or 411466.7.peg.1501 or 411466.7.peg.1548 or 411466.7.peg.289.
- Glycyl-L-tyrosine + H2O ⇌ Glycine + L-tyrosine in the cytosol. Hydrolysis of Glycyl-L-tyrosine, encoded by 411466.7.peg.1190 or 411466.7.peg.1364 or 411466.7.peg.1501 or 411466.7.peg.1548 or 411466.7.peg.289.
- Gly-Cys + H2O → L-cysteine + Glycine in the cytosol. Gly-Cys aminopeptidase, encoded by 411466.7.peg.1190 or 411466.7.peg.1364 or 411466.7.peg.1501 or 411466.7.peg.1548 or 411466.7.peg.289.

Genes: 411466.7.peg.1190, 411466.7.peg.1364, 411466.7.peg.1501, 411466.7.peg.1548, 411466.7.peg.289